Valine, leucine and isoleucine biosynthesis in an organism or community that the file does not name
Subsystem of bin60.mdl (vicru93/Community-scale-metabolic-modelling-in-AD), a genome-scale metabolic model of an organism or community that the file does not name. It holds 5 reactions.
The model file names no subsystems; reactions are grouped by the subsystem or pathway that their identifiers have in BiGG, VMH, KEGG or MetaCyc, so a group may be only a fragment of its pathway.

1. 2-Oxo-4-methyl-3-carboxypentanoate decarboxylation
   H+ + 2-isopropyl-3-oxosuccinate => CO2 + 4MOP  (cytosol)

2. acetyl-CoA:3-methyl-2-oxobutanoate C-acetyltransferase (thioester-hydrolysing, carboxymethyl-forming), EC 2.3.3.13, 4.1.3.12
   H2O + Acetyl-CoA + 3-Methyl-2-oxobutanoate => 2-Isopropylmalate + CoA + H+  (cytosol)

3. (S)-2-Aceto-2-hydroxybutanoate:NADP+ oxidoreductase (isomerizing), EC 5.4.99.3, 1.1.1.86
   2-Aceto-2-hydroxybutanoate => (R)-3-Hydroxy-3-methyl-2-oxopentanoate  (cytosol)

4. (R)-2,3-Dihydroxy-3-methylpentanoate:NADP+ oxidoreductase (isomerizing), EC 1.1.1.86
   NADPH + H+ + (R)-3-Hydroxy-3-methyl-2-oxopentanoate => 2,3-Dihydroxy-3-methylvalerate + NADP  (cytosol)

5. (R)-2,3-Dihydroxy-3-methylpentanoate hydro-lyase, EC 4.2.1.9
   2,3-Dihydroxy-3-methylvalerate => H2O + 3MOP  (cytosol)